AGORA2 Acinetobacter baumannii AB 2008 15 70: Transport, periplasmatic (part 1 of 2)
Organism: Acinetobacter baumannii AB 2008 15 70
301 reactions.

- 2-Hydroxyphenylacetate [extracellular space] <-> 2-Hydroxyphenylacetate [periplasm]. 2-Hydroxyphenylacetate diffusion extracellular to periplasm, no gene assigned.
- 2-Hydroxyphenylacetate [periplasm] + H+ [periplasm] <-> 2-Hydroxyphenylacetate [cytosol] + H+ [cytosol]. 2-Hydroxyphenylacetate transport in via proton symport reversible, periplasmatic, no gene assigned.
- 4-Aminobutanoate [extracellular space] <-> 4-Aminobutanoate [periplasm]. 4-Aminobutanoate diffusion extracellular to periplasm, no gene assigned.
- 4-Aminobutanoate [periplasm] + H+ [periplasm] <-> 4-Aminobutanoate [cytosol] + H+ [cytosol]. Transport of 4-Aminobutyrate  via Proton Symport, Reversible, periplasmatic, no gene assigned.
- 4-hydroxyphenylacetate [extracellular space] <-> 4-hydroxyphenylacetate [periplasm]. 4-hydroxyphenylacetate diffusion extracellular to periplasm, no gene assigned.
- 4-hydroxyphenylacetate [periplasm] + H+ [periplasm] <-> 4-hydroxyphenylacetate [cytosol] + H+ [cytosol]. hydroxyphenylacetate transport in via proton symporter, periplasmatic, no gene assigned.
- 7-Aminoclonazepam [extracellular space] <-> 7-Aminoclonazepam [periplasm]. 7-Aminoclonazepam diffusion extracellular to periplasm, no gene assigned.
- 7-Aminoclonazepam [periplasm] <-> 7-Aminoclonazepam [cytosol]. 7-Aminoclonazepam transport, reversible, hypothetical reaction, periplasmatic, no gene assigned.
- Acetoacetate [extracellular space] <-> Acetoacetate [periplasm]. acetoacetate diffusion extracellular to periplasm, no gene assigned.
- Acetoacetate [periplasm] + H+ [periplasm] <-> Acetoacetate [cytosol] + H+ [cytosol]. Acetoacetate Transport via Proton Symport, periplasmatic, no gene assigned.
- Acetaldehyde [extracellular space] <-> Acetaldehyde [periplasm]. acetaldehyde diffusion extracellular to periplasm, no gene assigned.
- Acetaldehyde [periplasm] <-> Acetaldehyde [cytosol]. Acetaldehyde Reversible Transport, periplasmatic, no gene assigned.
- N-acetyl-D-glucosamine [extracellular space] <-> N-acetyl-D-glucosamine [periplasm]. N-acetyl-D-glucosamine diffusion extracellular to periplasm, no gene assigned.
- N-acetyl-D-glucosamine [periplasm] + Phosphoenolpyruvate [cytosol] -> N-acetyl-D-glucosamine 6-phosphate(2-) [cytosol] + Pyruvate [cytosol]. N-Acetyl-D-glucosamine transport via PEP:Pyr PTS, periplasmatic, no gene assigned.
- Acetate [extracellular space] <-> Acetate [periplasm]. acetate diffusion extracellular to periplasm, no gene assigned.
- Acetate [periplasm] <-> Acetate [cytosol]. acetate transporter, periplasmatic, no gene assigned.
- Adenine [extracellular space] <-> Adenine [periplasm]. Adenine diffusion extracellular to periplasm, no gene assigned.
- Adenosylcobalamin [extracellular space] <-> Adenosylcobalamin [periplasm]. Adenosylcobalamin diffusion extracellular to periplasm, no gene assigned.
- Adenosylcobalamin [periplasm] + ATP [cytosol] + H2O [cytosol] -> Adenosylcobalamin [cytosol] + ADP [cytosol] + H+ [cytosol] + phosphate [cytosol]. Adenosylcobalamin transport via ABC system, periplasmatic, no gene assigned.
- 2-Oxoglutarate [extracellular space] <-> 2-Oxoglutarate [periplasm]. 2-Oxoglutarate diffusion extracellular to periplasm, no gene assigned.
- 2-Oxoglutarate [periplasm] + H+ [periplasm] <-> 2-Oxoglutarate [cytosol] + H+ [cytosol]. 2-oxoglutarate reversible transport via symport, periplasmatic, no gene assigned.
- L-alanyl-L-aspartate [extracellular space] <-> L-alanyl-L-aspartate [periplasm]. L-alanyl-L-aspartate diffusion extracellular to periplasm, no gene assigned.
- L-alanyl-L-aspartate [periplasm] + ATP [cytosol] + H2O [cytosol] -> ADP [cytosol] + L-alanyl-L-aspartate [cytosol] + H+ [cytosol] + phosphate [cytosol]. L-alanyl-L-aspartate transport via ABC system, periplasmatic, no gene assigned.
- L-alanyl-L-glutamine [extracellular space] <-> L-alanyl-L-glutamine [periplasm]. L-alanyl-L-glutamine diffusion extracellular to periplasm, no gene assigned.
- L-alanyl-L-glutamine [periplasm] + ATP [cytosol] + H2O [cytosol] -> ADP [cytosol] + L-alanyl-L-glutamine [cytosol] + H+ [cytosol] + phosphate [cytosol]. L-alanyl-L-glutamine transport via ABC system, periplasmatic, no gene assigned.
- L-alanyl-L-glutamate [extracellular space] <-> L-alanyl-L-glutamate [periplasm]. L-alanyl-L-glutamate diffusion extracellular to periplasm, no gene assigned.
- L-alanyl-L-glutamate [periplasm] + ATP [cytosol] + H2O [cytosol] -> ADP [cytosol] + L-alanyl-L-glutamate [cytosol] + H+ [cytosol] + phosphate [cytosol]. L-alanyl-L-glutamate transport via ABC system, periplasmatic, no gene assigned.
- L-alanylglycine [extracellular space] <-> L-alanylglycine [periplasm]. L-alanylglycine diffusion extracellular to periplasm, no gene assigned.
- L-alanylglycine [periplasm] + ATP [cytosol] + H2O [cytosol] -> ADP [cytosol] + L-alanylglycine [cytosol] + H+ [cytosol] + phosphate [cytosol]. L-alanylglycine transport via ABC system, periplasmatic, no gene assigned.
- L-alanyl-L-histidine [extracellular space] <-> L-alanyl-L-histidine [periplasm]. L-alanyl-L-histidine diffusion extracellular to periplasm, no gene assigned.
- L-alanyl-L-histidine [periplasm] + ATP [cytosol] + H2O [cytosol] -> ADP [cytosol] + L-alanyl-L-histidine [cytosol] + H+ [cytosol] + phosphate [cytosol]. L-alanyl-L-histidine transport via ABC system, periplasmatic, no gene assigned.
- L-alanyl-L-leucine [extracellular space] <-> L-alanyl-L-leucine [periplasm]. L-alanyl-L-leucine diffusion extracellular to periplasm, no gene assigned.
- L-alanyl-L-leucine [periplasm] + ATP [cytosol] + H2O [cytosol] -> ADP [cytosol] + L-alanyl-L-leucine [cytosol] + H+ [cytosol] + phosphate [cytosol]. L-alanyl-L-leucine transport via ABC system, periplasmatic, no gene assigned.
- L-alanyl-L-threonine [extracellular space] <-> L-alanyl-L-threonine [periplasm]. L-alanyl-L-threonine diffusion extracellular to periplasm, no gene assigned.
- L-alanyl-L-threonine [periplasm] + ATP [cytosol] + H2O [cytosol] -> ADP [cytosol] + L-alanyl-L-threonine [cytosol] + H+ [cytosol] + phosphate [cytosol]. L-alanyl-L-threonine transport via ABC system, periplasmatic, no gene assigned.
- D-alanine [extracellular space] <-> D-alanine [periplasm]. D-alanine diffusion extracellular to periplasm, no gene assigned.
- D-alanine [periplasm] + H+ [periplasm] <-> D-alanine [cytosol] + H+ [cytosol]. D-Alanine Transport via Proton Symport, periplasmatic, no gene assigned.
- L-alanine [extracellular space] <-> L-alanine [periplasm]. L-alanine diffusion extracellular to periplasm, no gene assigned.
- L-alanine [periplasm] <-> L-alanine [cytosol]. Transport of Alanine via Pat4, periplasmatic, no gene assigned.
- L-alanine [periplasm] + H+ [periplasm] -> L-alanine [cytosol] + H+ [cytosol]. L-alanine transport in via proton symport, periplasmatic, no gene assigned.
- L-alanine [periplasm] + Sodium [periplasm] -> L-alanine [cytosol] + Sodium [cytosol]. Alanine-Sodium Symporter, periplasmatic, no gene assigned.
- Allantoin [extracellular space] <-> Allantoin [periplasm]. Allantoin diffusion extracellular to periplasm, no gene assigned.
- Allantoin [periplasm] + H+ [periplasm] <-> Allantoin [cytosol] + H+ [cytosol]. Allatoin transport in via proton symport, periplasmatic, no gene assigned.
- 7-Amino Nitrozepam [extracellular space] <-> 7-Amino Nitrozepam [periplasm]. 7-Amino Nitrozepam diffusion extracellular to periplasm, no gene assigned.
- 7-Amino Nitrozepam [periplasm] <-> 7-Amino Nitrozepam [cytosol]. 7-Amino Nitrozepam transport, reversible, hypothetical reaction, periplasmatic, no gene assigned.
- Arbutin [extracellular space] <-> Arbutin [periplasm]. Arbutin diffusion extracellular to periplasm, no gene assigned.
- Arbutin [periplasm] + Phosphoenolpyruvate [cytosol] -> Arbutin 6-phosphate [cytosol] + Pyruvate [cytosol]. arbutin transport via PEP:Pyr PTS, periplasmatic, no gene assigned.
- L-arginine [extracellular space] <-> L-arginine [periplasm]. L-arginine diffusion extracellular to periplasm, no gene assigned.
- L-arginine [periplasm] + H+ [periplasm] -> L-arginine [cytosol] + H+ [cytosol]. L arginine transport in via proton symport, periplasmatic, no gene assigned.
- L-arginine [periplasm] + Ornithine [cytosol] <-> L-arginine [cytosol] + Ornithine [periplasm]. Y+Lat2 Utilized Transport, periplasmatic, no gene assigned.
- ATP [cytosol] + H2O [cytosol] + Ornithine [periplasm] -> ADP [cytosol] + H+ [cytosol] + Ornithine [cytosol] + phosphate [cytosol]. ornithine transport via ABC system, periplasmatic (EC 3.6.3.21), no gene assigned.
- Ornithine [extracellular space] <-> Ornithine [periplasm]. Ornithine diffusion extracellular to periplasm, no gene assigned.
- L-aspartate [extracellular space] <-> L-aspartate [periplasm]. L-aspartate diffusion extracellular to periplasm, no gene assigned.
- L-aspartate [periplasm] + ATP [cytosol] + H2O [cytosol] -> ADP [cytosol] + L-aspartate [cytosol] + H+ [cytosol] + phosphate [cytosol]. L-aspartate transport via ABC system, periplasmatic (EC 3.6.3.21), no gene assigned.
- L-aspartate [periplasm] + H+ [periplasm] <-> L-aspartate [cytosol] + H+ [cytosol]. L-aspartate reversible transport via proton symport, periplasmatic, no gene assigned.
- L-aspartate [periplasm] + 2 H+ [periplasm] -> L-aspartate [cytosol] + 2 H+ [cytosol]. Aspartate transport via proton symport (2 H) irreversible, periplasmatic, no gene assigned.
- (R)-3-hydroxybutyrate [extracellular space] <-> (R)-3-hydroxybutyrate [periplasm]. (R)-3-hydroxybutyrate diffusion extracellular to periplasm, no gene assigned.
- (R)-3-hydroxybutyrate [periplasm] <-> (R)-3-hydroxybutyrate [cytosol]. Transport of (R)-3-hydroxybutanoate [extraorganism-cytosol](passive), periplasmatic, no gene assigned.
- butanesulfonate [extracellular space] <-> butanesulfonate [periplasm]. butanesulfonate diffusion extracellular to periplasm, no gene assigned.
- ATP [cytosol] + butanesulfonate [periplasm] + H2O [cytosol] -> ADP [cytosol] + butanesulfonate [cytosol] + H+ [cytosol] + phosphate [cytosol]. butanesulfonate transport via ABC system, periplasmatic, no gene assigned.
- Butyrate [extracellular space] <-> Butyrate [periplasm]. butyrate diffusion extracellular to periplasm, no gene assigned.
- Butyrate [periplasm] + H+ [periplasm] <-> Butyrate [cytosol] + H+ [cytosol]. Butyrate Transport via Proton Symport, Reversible, periplasmatic, no gene assigned.
- calcium(2+) [extracellular space] <-> calcium(2+) [periplasm]. calcium(2+) diffusion extracellular to periplasm (EC 3.6.3.8), no gene assigned.
- calcium(2+) [periplasm] + H+ [cytosol] -> calcium(2+) [cytosol] + H+ [periplasm]. Calcium transport via proton antiport, irreversible, periplasmatic, no gene assigned.
- Cob(I)alamin [extracellular space] <-> Cob(I)alamin [periplasm]. Cob(I)alamin diffusion extracellular to periplasm, no gene assigned.
- ATP [cytosol] + Cob(I)alamin [periplasm] + H2O [cytosol] -> ADP [cytosol] + Cob(I)alamin [cytosol] + H+ [cytosol] + phosphate [cytosol]. Cob(1)alamin transport via ABC system, periplasmatic (EC 3.6.3.33), no gene assigned.
- Cob(II)alamin [extracellular space] <-> Cob(II)alamin [periplasm]. Cob(II)alamin diffusion extracellular to periplasm, no gene assigned.
- ATP [cytosol] + Cob(II)alamin [periplasm] + H2O [cytosol] -> ADP [cytosol] + Cob(II)alamin [cytosol] + H+ [cytosol] + phosphate [cytosol]. Cob(II)alamin transport via ABC system, periplasmatic, no gene assigned.
- Cadmium [extracellular space] <-> Cadmium [periplasm]. Cadmium diffusion extracellular to periplasm, no gene assigned.
- Cadmium [cytosol] + H+ [periplasm] + potassium [periplasm] <-> Cadmium [periplasm] + H+ [cytosol] + potassium [cytosol]. cadmium transport out via antiport, reversible, periplasmatic, no gene assigned.
- potassium [periplasm] <-> potassium [cytosol]. potassium transport via uniport reversible (facilitated diffusion), periplasmatic, no gene assigned.
- H+ [periplasm] + potassium [cytosol] -> H+ [cytosol] + potassium [periplasm]. potassium proton antiporter irreversible, periplasmatic, no gene assigned.
- potassium [extracellular space] <-> potassium [periplasm]. potassium diffusion extracellular to periplasm, no gene assigned.
- H+ [periplasm] + potassium [periplasm] + Zinc [cytosol] <-> H+ [cytosol] + potassium [cytosol] + Zinc [periplasm]. ZN2t4, periplasmatic, no gene assigned.
- Zinc [extracellular space] <-> Zinc [periplasm]. Zinc diffusion extracellular to periplasm, no gene assigned.
- ATP [cytosol] + H2O [cytosol] + Zinc [periplasm] -> ADP [cytosol] + H+ [cytosol] + phosphate [cytosol] + Zinc [cytosol]. zinc transport via ABC system, periplasmatic (EC 3.6.3.5), no gene assigned.
- L-cysteinylglycine [extracellular space] <-> L-cysteinylglycine [periplasm]. L-cysteinylglycine diffusion extracellular to periplasm, no gene assigned.
- ATP [cytosol] + L-cysteinylglycine [periplasm] + H2O [cytosol] -> ADP [cytosol] + L-cysteinylglycine [cytosol] + H+ [cytosol] + phosphate [cytosol]. L-cysteinylglycine transport via ABC system, periplasmatic, no gene assigned.
- Chloramphenicol [extracellular space] <-> Chloramphenicol [periplasm]. Chloramphenicol diffusion extracellular to periplasm, no gene assigned.
- Chloramphenicol [periplasm] <-> Chloramphenicol [cytosol]. Chloramphenicol transport, reversible, hypothetical reaction, periplasmatic, no gene assigned.
- Choline [extracellular space] <-> Choline [periplasm]. Choline diffusion extracellular to periplasm, no gene assigned.
- Choline [periplasm] + H+ [periplasm] <-> Choline [cytosol] + H+ [cytosol]. choline transport via proton symport, reversible, periplasmatic, no gene assigned.
- Citrate [extracellular space] <-> Citrate [periplasm]. Citrate diffusion extracellular to periplasm, no gene assigned.
- ATP [cytosol] + 2 Citrate [periplasm] + Fe3+ [periplasm] + H2O [cytosol] -> ADP [cytosol] + 2 Citrate [cytosol] + Fe3+ [cytosol] + H+ [cytosol] + phosphate [cytosol]. iron (III) dicitrate transport via ABC system, periplasmatic, no gene assigned.
- Chloride [extracellular space] <-> Chloride [periplasm]. Chloride diffusion extracellular to periplasm, no gene assigned.
- Chloride [periplasm] <-> Chloride [cytosol]. Major Facilitator(MFS) TCDB:2.A.1.14.6, periplasmatic, no gene assigned.
- CO2 [extracellular space] <-> CO2 [periplasm]. carbon dioxide diffusion extracellular to periplasm, no gene assigned.
- CO2 [periplasm] <-> CO2 [cytosol]. CO2 Transporter via Diffusion, periplasmatic, no gene assigned.
- Co2+ [extracellular space] <-> Co2+ [periplasm]. Co2+ diffusion extracellular to periplasm, no gene assigned.
- Co2+ [cytosol] <-> Co2+ [periplasm]. cobalt transport in/out via permease (no H+), periplasmatic, no gene assigned.
- cytosine [extracellular space] <-> cytosine [periplasm]. cytosine diffusion extracellular to periplasm, no gene assigned.
- cytosine [periplasm] + H+ [periplasm] -> cytosine [cytosol] + H+ [cytosol]. cytosine transport in via proton symport, periplasmatic, no gene assigned.
- Cu2+ [extracellular space] <-> Cu2+ [periplasm]. Cu2+ diffusion extracellular to periplasm, no gene assigned.
- ATP [cytosol] + Cu2+ [periplasm] + H2O [cytosol] -> ADP [cytosol] + Cu2+ [cytosol] + H+ [cytosol] + phosphate [cytosol]. Copper transport via ABC system, periplasmatic, no gene assigned.
- Cyanate [extracellular space] <-> Cyanate [periplasm]. Cyanate diffusion extracellular to periplasm, no gene assigned.
- Cyanate [periplasm] + H+ [periplasm] -> Cyanate [cytosol] + H+ [cytosol]. Cyanate transport via proton symport, periplasmatic, no gene assigned.
- Clonazepam [extracellular space] <-> Clonazepam [periplasm]. Clonazepam diffusion extracellular to periplasm, no gene assigned.
- Clonazepam [periplasm] <-> Clonazepam [cytosol]. Clonazepam transport, reversible, hypothetical reaction, periplasmatic, no gene assigned.
- ethanesulfonate [extracellular space] <-> ethanesulfonate [periplasm]. ethanesulfonate diffusion extracellular to periplasm, no gene assigned.
- ATP [cytosol] + ethanesulfonate [periplasm] + H2O [cytosol] -> ADP [cytosol] + ethanesulfonate [cytosol] + H+ [cytosol] + phosphate [cytosol]. ethanesulfonate transport via ABC system, periplasmatic, no gene assigned.
- Ethanol [extracellular space] <-> Ethanol [periplasm]. ethanol diffusion extracellular to periplasm, no gene assigned.
- Ethanol [periplasm] + H+ [periplasm] <-> Ethanol [cytosol] + H+ [cytosol]. ethanol reversible transport via proton symport, periplasmatic, no gene assigned.
- Fe2+ [extracellular space] <-> Fe2+ [periplasm]. Fe2+ diffusion extracellular to periplasm, no gene assigned.
- ATP [cytosol] + Fe2+ [periplasm] + H2O [cytosol] -> ADP [cytosol] + Fe2+ [cytosol] + H+ [cytosol] + phosphate [cytosol]. iron (II) transport via ABC system, periplasmatic, no gene assigned.
- Fe3+ [extracellular space] <-> Fe3+ [periplasm]. Fe3+ diffusion extracellular to periplasm, no gene assigned.
- ATP [cytosol] + Fe3+ [periplasm] + H2O [cytosol] -> ADP [cytosol] + Fe3+ [cytosol] + H+ [cytosol] + phosphate [cytosol]. iron (III) transport via ABC system, periplasmatic (EC 3.6.3.30), no gene assigned.
- Ferrichrome [extracellular space] <-> Ferrichrome [periplasm]. Ferrichrome diffusion extracellular to periplasm, no gene assigned.
- ATP [cytosol] + Ferrichrome [periplasm] + H2O [cytosol] -> ADP [cytosol] + Ferrichrome [cytosol] + H+ [cytosol] + phosphate [cytosol]. Ferrichrome transport via ABC module, periplasmatic (EC 3.6.3.34), no gene assigned.
- D-Fructose [extracellular space] <-> D-Fructose [periplasm]. D-Fructose diffusion extracellular to periplasm, no gene assigned.
- D-Fructose [periplasm] + Phosphoenolpyruvate [cytosol] -> D-Fructose 1-phosphate [cytosol] + Pyruvate [cytosol]. D-fructose transport via PEP:Pyr PTS, periplasmatic, no gene assigned.
- Fumarate [extracellular space] <-> Fumarate [periplasm]. Fumarate diffusion extracellular to periplasm, no gene assigned.
- Fumarate [periplasm] + 2 H+ [periplasm] -> Fumarate [cytosol] + 2 H+ [cytosol]. Fumarate transport via proton symport (2 H), periplasmatic, no gene assigned.
- Fumarate [cytosol] <-> Fumarate [periplasm]. Fumarate transport via diffusion, periplasmatic, no gene assigned.
- D-Galactonate [extracellular space] <-> D-Galactonate [periplasm]. D-Galactonate diffusion extracellular to periplasm, no gene assigned.
- D-Galactonate [periplasm] + H+ [periplasm] <-> D-Galactonate [cytosol] + H+ [cytosol]. D-galactonate transport via proton symport, reversible, periplasmatic, no gene assigned.
- galactitol [extracellular space] <-> galactitol [periplasm]. galactitol diffusion extracellular to periplasm, no gene assigned.
- galactitol [periplasm] + Phosphoenolpyruvate [cytosol] -> Galactitol 1-phosphate [cytosol] + Pyruvate [cytosol]. Galactitol transport via PEP:Pyr PTS, periplasmatic, no gene assigned.
- D-Glucosamine [extracellular space] <-> D-Glucosamine [periplasm]. D-Glucosamine diffusion extracellular to periplasm, no gene assigned.
- D-Glucosamine [periplasm] + Phosphoenolpyruvate [cytosol] -> D-Glucosamine 6-phosphate [cytosol] + Pyruvate [cytosol]. D-glucosamine transport via PEP:Pyr PTS, periplasmatic, no gene assigned.
- glycolaldehyde [extracellular space] <-> glycolaldehyde [periplasm]. glycolaldehyde diffusion extracellular to periplasm, no gene assigned.
- glycolaldehyde [periplasm] <-> glycolaldehyde [cytosol]. Glycoaldehydye reversible transport, periplasmatic, no gene assigned.
- D-gluconate [extracellular space] <-> D-gluconate [periplasm]. D-gluconate diffusion extracellular to periplasm, no gene assigned.
- D-glucose [extracellular space] <-> D-glucose [periplasm]. D-glucose diffusion extracellular to periplasm, no gene assigned.
- D-glucose [periplasm] + Phosphoenolpyruvate [cytosol] -> D-Glucose 6-phosphate [cytosol] + Pyruvate [cytosol]. D-glucose transport via PEP:Pyr PTS, periplasmatic, no gene assigned.
- L-glutamate [extracellular space] <-> L-glutamate [periplasm]. L-glutamate diffusion extracellular to periplasm, no gene assigned.
- ATP [cytosol] + L-glutamate [periplasm] + H2O [cytosol] -> ADP [cytosol] + L-glutamate [cytosol] + H+ [cytosol] + phosphate [cytosol]. L-glutamate transport via ABC system, periplasmatic (EC 3.6.3.21), no gene assigned.
- L-glutamate [periplasm] + H+ [periplasm] <-> L-glutamate [cytosol] + H+ [cytosol]. L-glutamate transport via proton symport, reversible, periplasmatic, no gene assigned.
- L-glutamate [periplasm] + Sodium [periplasm] <-> L-glutamate [cytosol] + Sodium [cytosol]. Na+/glutamate symport (reversible), periplasmatic, no gene assigned.
- Glycyl-L-asparagine [extracellular space] <-> Glycyl-L-asparagine [periplasm]. Glycyl-L-asparagine diffusion extracellular to periplasm, no gene assigned.
- ATP [cytosol] + Glycyl-L-asparagine [periplasm] + H2O [cytosol] -> ADP [cytosol] + Glycyl-L-asparagine [cytosol] + H+ [cytosol] + phosphate [cytosol]. Glycyl-L-asparagine transport via ABC system, periplasmatic, no gene assigned.
- Glycyl-L-aspartate [extracellular space] <-> Glycyl-L-aspartate [periplasm]. Glycyl-L-aspartate diffusion extracellular to periplasm, no gene assigned.
- ATP [cytosol] + Glycyl-L-aspartate [periplasm] + H2O [cytosol] -> ADP [cytosol] + Glycyl-L-aspartate [cytosol] + H+ [cytosol] + phosphate [cytosol]. Glycyl-L-aspartate transport via ABC system, periplasmatic, no gene assigned.
- glycine betaine [extracellular space] <-> glycine betaine [periplasm]. glycine betaine diffusion extracellular to periplasm, no gene assigned.
- ATP [cytosol] + glycine betaine [periplasm] + H2O [cytosol] -> ADP [cytosol] + glycine betaine [cytosol] + H+ [cytosol] + phosphate [cytosol]. Glycine betaine transport via ABC system, periplasmatic, no gene assigned.
- glycine betaine [periplasm] + H+ [periplasm] <-> glycine betaine [cytosol] + H+ [cytosol]. Glycine betaine transport via proton symport, reversible, periplasmatic, no gene assigned.
- Gly-Cys [extracellular space] <-> Gly-Cys [periplasm]. Gly-Cys diffusion extracellular to periplasm, no gene assigned.
- ATP [cytosol] + Gly-Cys [periplasm] + H2O [cytosol] -> ADP [cytosol] + Gly-Cys [cytosol] + H+ [cytosol] + phosphate [cytosol]. Gly-Cys ABC transporter, periplasmatic, no gene assigned.
- Glycyl-L-glutamine [extracellular space] <-> Glycyl-L-glutamine [periplasm]. Glycyl-L-glutamine diffusion extracellular to periplasm, no gene assigned.
- ATP [cytosol] + Glycyl-L-glutamine [periplasm] + H2O [cytosol] -> ADP [cytosol] + Glycyl-L-glutamine [cytosol] + H+ [cytosol] + phosphate [cytosol]. Glycyl-L-glutamine transport via ABC system, periplasmatic, no gene assigned.
- Glycyl-L-glutamate [extracellular space] <-> Glycyl-L-glutamate [periplasm]. Glycyl-L-glutamate diffusion extracellular to periplasm, no gene assigned.
- ATP [cytosol] + Glycyl-L-glutamate [periplasm] + H2O [cytosol] -> ADP [cytosol] + Glycyl-L-glutamate [cytosol] + H+ [cytosol] + phosphate [cytosol]. Glycyl-L-glutamate transport via ABC system, periplasmatic, no gene assigned.
- Glycylleucine [extracellular space] <-> Glycylleucine [periplasm]. Glycylleucine diffusion extracellular to periplasm, no gene assigned.
- Glycylleucine [periplasm] + H+ [periplasm] -> Glycylleucine [cytosol] + H+ [cytosol]. Transport of Glycylleucine by the Apical Pept1 Amino Acid Transporters, periplasmatic, no gene assigned.
- Glycyl-L-methionine [extracellular space] <-> Glycyl-L-methionine [periplasm]. Glycyl-L-methionine diffusion extracellular to periplasm, no gene assigned.
- ATP [cytosol] + Glycyl-L-methionine [periplasm] + H2O [cytosol] -> ADP [cytosol] + Glycyl-L-methionine [cytosol] + H+ [cytosol] + phosphate [cytosol]. Glycyl-L-methionine transport via ABC system, periplasmatic, no gene assigned.
- Glycylphenylalanine [extracellular space] <-> Glycylphenylalanine [periplasm]. Glycylphenylalanine diffusion extracellular to periplasm, no gene assigned.
- ATP [cytosol] + Glycylphenylalanine [periplasm] + H2O [cytosol] -> ADP [cytosol] + Glycylphenylalanine [cytosol] + H+ [cytosol] + phosphate [cytosol]. Glycyl-L-phenylalanine transport via ABC system, periplasmatic, no gene assigned.